# Ribosome - Klebsiella pneumoniae subsp. pneumoniae KPNIH31
KEGG pathway kpy03010
Organism: Klebsiella pneumoniae subsp. pneumoniae KPNIH31 (Prokaryotes > Bacteria > Enterobacteria > Klebsiella)
Derived from the reference map by orthology, which does not show that the pathway is active here.
Class: Genetic Information Processing > Translation

Genes:
- KPNIH31_00075: 16S ribosomal RNA [K01977]
- KPNIH31_00570: 16S ribosomal RNA [K01977]
- KPNIH31_01030: 16S ribosomal RNA [K01977]
- KPNIH31_01260: 16S ribosomal RNA [K01977]
- KPNIH31_03075: 16S ribosomal RNA [K01977]
- KPNIH31_04910: 16S ribosomal RNA [K01977]
- KPNIH31_19345: 16S ribosomal RNA [K01977]
- KPNIH31_23405: 16S ribosomal RNA [K01977]
- KPNIH31_00085: 23S ribosomal RNA [K01980]
- KPNIH31_00585: 23S ribosomal RNA [K01980]
- KPNIH31_01045: 23S ribosomal RNA [K01980]
- KPNIH31_01270: 23S ribosomal RNA [K01980]
- KPNIH31_03060: 23S ribosomal RNA [K01980]
- KPNIH31_04900: 23S ribosomal RNA [K01980]
- KPNIH31_19335: 23S ribosomal RNA [K01980]
- KPNIH31_23400: 23S ribosomal RNA [K01980]
- KPNIH31_00090: 5S ribosomal RNA [K01985]
- KPNIH31_00590: 5S ribosomal RNA [K01985]
- KPNIH31_01050: 5S ribosomal RNA [K01985]
- KPNIH31_01275: 5S ribosomal RNA [K01985]
- KPNIH31_03055: 5S ribosomal RNA [K01985]
- KPNIH31_04895: 5S ribosomal RNA [K01985]
- KPNIH31_19330: 5S ribosomal RNA [K01985]
- KPNIH31_23385: 5S ribosomal RNA [K01985]
- KPNIH31_23395: 5S ribosomal RNA [K01985]
- rpsA (KPNIH31_09000): 30S ribosomal protein S1 [K02945]
- KPNIH31_03240: 30S ribosomal protein S2 [K02967]
- KPNIH31_23575: 30S ribosomal protein S3 [K02982]
- KPNIH31_23490: 30S ribosomal protein S4 [K02986]
- KPNIH31_23520: 30S ribosomal protein S5 [K02988]
- rpsF (KPNIH31_02425): 30S ribosomal protein S6 [K02990]
- KPNIH31_23640: 30S ribosomal protein S7 [K02992]
- KPNIH31_23535: 30S ribosomal protein S8 [K02994]
- KPNIH31_23135: 30S ribosomal protein S9 [K02996]
- rpsJ (KPNIH31_23610): 30S ribosomal protein S10 [K02946]
- KPNIH31_23495: 30S ribosomal protein S11 [K02948]
- KPNIH31_23645: 30S ribosomal protein S12 [K02950]
- KPNIH31_23500: 30S ribosomal protein S13 [K02952]
- rpsN (KPNIH31_23540): 30S ribosomal protein S14 [K02954]
- KPNIH31_22845: 30S ribosomal protein S15 [K02956]
- KPNIH31_19440: 30S ribosomal protein S16 [K02959]
- KPNIH31_23560: 30S ribosomal protein S17 [K02961]
- rpsR (KPNIH31_02435): 30S ribosomal protein S18 [K02963]
- KPNIH31_23585: 30S ribosomal protein S19 [K02965]
- rpsT (KPNIH31_04145): 30S ribosomal protein S20 [K02968]
- rpsU (KPNIH31_22105): 30S ribosomal protein S21 [K02970]
- KPNIH31_01110: 50S ribosomal protein L1 [K02863]
- KPNIH31_23590: 50S ribosomal protein L2 [K02886]
- KPNIH31_23605: 50S ribosomal protein L3 [K02906]
- rplD (KPNIH31_23600): 50S ribosomal protein L4 [K02926]
- KPNIH31_23545: 50S ribosomal protein L5 [K02931]
- KPNIH31_23530: 50S ribosomal protein L6 [K02933]
- rplI (KPNIH31_02440): 50S ribosomal protein L9 [K02939]
- rplJ (KPNIH31_01115): 50S ribosomal protein L10 [K02864]
- KPNIH31_01105: 50S ribosomal protein L11 [K02867]
- rplL (KPNIH31_01120): 50S ribosomal protein L7/L12 [K02935]
- KPNIH31_23140: 50S ribosomal protein L13 [K02871]
- KPNIH31_23555: 50S ribosomal protein L14 [K02874]
- KPNIH31_23510: 50S ribosomal protein L15 [K02876]
- KPNIH31_23570: 50S ribosomal protein L16 [K02878]
- rplQ (KPNIH31_23480): 50S ribosomal protein L17 [K02879]
- KPNIH31_23525: 50S ribosomal protein L18 [K02881]
- KPNIH31_19425: 50S ribosomal protein L19 [K02884]
- rplT (KPNIH31_14970): 50S ribosomal protein L20 [K02887]
- rplU (KPNIH31_22965): 50S ribosomal protein L21 [K02888]
- KPNIH31_23580: 50S ribosomal protein L22 [K02890]
- rplW (KPNIH31_23595): 50S ribosomal protein L23 [K02892]
- rplX (KPNIH31_23550): 50S ribosomal protein L24 [K02895]
- KPNIH31_17540: 50S ribosomal protein L25 [K02897]
- rpmA (KPNIH31_22960): 50S ribosomal protein L27 [K02899]
- rpmB (KPNIH31_24955): 50S ribosomal protein L28 [K02902]
- KPNIH31_23565: 50S ribosomal protein L29 [K02904]
- rpmD (KPNIH31_23515): 50S ribosomal protein L30 [K02907]
- rpmE (KPNIH31_00440): 50S ribosomal protein L31 [K02909]
- KPNIH31_06280: 50S ribosomal protein L31 [K02909]
- rpmF (KPNIH31_09720): 50S ribosomal protein L32 [K02911]
- rpmG (KPNIH31_24950): 50S ribosomal protein L33 [K02913]
- rpmH (KPNIH31_25670): 50S ribosomal protein L34 [K02914]
- KPNIH31_14975: 50S ribosomal protein L35 [K02916]
- rpmJ (KPNIH31_06285): 50S ribosomal protein L36 [K02919]
